A KEGG organism pathway
Organism: Listeria monocytogenes CLIP 80459 (serotype 4b) (Prokaryotes > Bacteria > Bacilli > Listeria)
Projected from a reference pathway through KEGG orthologs, so not all of it need apply to this organism.

Reactions
* trans-3-Chloro-2-propene-1-ol => trans-3-Chloroallyl aldehyde. trans-3-Chloro-2-propene-1-ol + NAD+ <=> trans-3-Chloroallyl aldehyde + NADH + H+ (R05233, EC 1.1.1.1). Catalysed by acetaldehyde dehydrogenase / alcohol dehydrogenase: Lm4b_01645.
* cis-3-Chloro-2-propene-1-ol => cis-3-Chloroallyl aldehyde. cis-3-Chloro-2-propene-1-ol + NAD+ <=> cis-3-Chloroallyl aldehyde + NADH + H+ (R05234, EC 1.1.1.1). Catalysed by acetaldehyde dehydrogenase / alcohol dehydrogenase: Lm4b_01645.

This pathway is Chloroalkane and chloroalkene degradation - Listeria monocytogenes CLIP 80459 (serotype 4b).
KEGG pathway lmc00625
Class: Metabolism > Xenobiotics biodegradation and metabolism
